One subsystem of Alcanivorax-pacificus (paromita98/RECONSTRUCTION-OF-GENOME-SCALE-METABOLIC-MODEL), a genome-scale metabolic model of Isoalcanivorax pacificus: 11 reactions and 2 genes.

1. D-Ribulose-5-phosphate 3-epimerase, EC 5.1.3.1
   D-Ribulose5-phosphate ⇌ D-Xylulose5-phosphate  (cytosol)
   Genes: NZ_CP004387_1_3340496_3339825
   KEGG R01529; MetaNetX MNXR104083

2. D-Fructose 6-phosphate:D-glyceraldehyde-3-phosphate glycolaldehyde transferase, EC 2.2.1.1
   D-fructose-6-phosphate + Glyceraldehyde3-phosphate ⇌ D-Xylulose5-phosphate + D-Erythrose4-phosphate  (cytosol)
   Genes: NZ_CP004387_1_176378_178381
   KEGG R01067; MetaNetX MNXR106812

3. Sedoheptulose-7-phosphate:D-glyceraldehyde-3-phosphate glycolaldehyde transferase, EC 2.2.1.1
   Glyceraldehyde3-phosphate + Sedoheptulose7-phosphate ⇌ ribose-5-phosphate + D-Xylulose5-phosphate  (cytosol)
   Genes: NZ_CP004387_1_176378_178381
   MetaNetX MNXR107105

4. sedoheptulose-7-phosphate:D-glyceraldehyde-3-phosphate glycolaldehydetransferase, EC 2.2.1.1
   ribose-5-phosphate + Aminofructose 6-phosphate ⇌ Sedoheptulose7-phosphate + Iminoerythrose 4-phosphate  (cytosol)
   Genes: NZ_CP004387_1_176378_178381
   MetaNetX MNXR110376

5. D-Sedoheptulose-7-phosphate:thiamin diphosphate glycolaldehydetransferase, EC 2.2.1.1
   TPP + Sedoheptulose7-phosphate ⇌ ribose-5-phosphate + 2-(1,2-Dihydroxyethyl)-TPP  (cytosol)
   Genes: NZ_CP004387_1_176378_178381
   MetaNetX MNXR110600

6. D-xylulose-5-phosphate:thiamin diphosphate glycolaldehydetransferase, EC 2.2.1.1
   TPP + D-Xylulose5-phosphate ⇌ Glyceraldehyde3-phosphate + 2-(1,2-Dihydroxyethyl)-TPP  (cytosol)
   Genes: NZ_CP004387_1_176378_178381
   KEGG R06861; MetaNetX MNXR110598

7. Sedoheptulose-7-phosphate:D-glyceraldehyde-3-phosphate glycolaldehyde transferase, EC 2.2.1.1
   Glyceraldehyde3-phosphate + Sedoheptulose7-phosphate ⇌ D-Xylulose5-phosphate + alpha-D-Ribose 5-phosphate  (cytosol)
   Genes: NZ_CP004387_1_176378_178381

8. beta-D-Fructose 6-phosphate:D-glyceraldehyde-3-phosphate glycolaldehyde transferase, EC 2.2.1.1
   Glyceraldehyde3-phosphate + 6-O-phosphonato-beta-D-fructofuranose ⇌ D-Xylulose5-phosphate + D-Erythrose4-phosphate  (cytosol)
   Genes: NZ_CP004387_1_176378_178381

9. sedoheptulose-7-phosphate:D-glyceraldehyde-3-phosphate glycolaldehydetransferase, EC 2.2.1.1
   Aminofructose 6-phosphate + alpha-D-Ribose 5-phosphate ⇌ Sedoheptulose7-phosphate + Iminoerythrose 4-phosphate  (cytosol)
   Genes: NZ_CP004387_1_176378_178381

10. D-Sedoheptulose-7-phosphate:thiamin diphosphate glycolaldehydetransferase, EC 2.2.1.1
   TPP + Sedoheptulose7-phosphate ⇌ 2-(1,2-Dihydroxyethyl)-TPP + alpha-D-Ribose 5-phosphate  (cytosol)
   Genes: NZ_CP004387_1_176378_178381

11. Ribulose Phosphate 3 Epimerase, EC 5.1.3.1
   L-ribulose-5-phosphate ⇌ L-Xylulose 5-phosphate  (cytosol)
   Genes: NZ_CP004387_1_3340496_3339825

Genes: NZ_CP004387_1_176378_178381, NZ_CP004387_1_3340496_3339825

Subsystem: pentose phosphate pathway (partial)